Path2Models BMID000000142754: beta-Alanine metabolism
Organism: Mycobacterium sp. MOTT36Y
8 reactions and 27 genes.
The model assigns no subsystems; reactions are grouped by the KEGG pathway of their KEGG reaction, so a group may be only a fragment of its pathway. Arrows are two-way because the pipeline did not curate directions.

- H(+) + 5'-S-methyl-5'-thioadenosine + spermine(4+) <-> spermidine(3+) + S-adenosylmethioninaminium in the intracellular. S-adenosylmethioninamine:spermidine 3-aminopropyltransferase (EC 2.5.1.16, 2.5.1.22), encoded by W7S_16615.
- H2O + acryloyl-CoA(4-) <-> 3-hydroxypropanoyl-CoA(4-) in the intracellular. 3-Hydroxypropionyl-CoA hydro-lyase (EC 4.2.1.116, 4.2.1.17), encoded by W7S_01235 or W7S_02540 or W7S_02710 or W7S_02835 or W7S_04180 or W7S_04420 or W7S_04730 or W7S_05385 or W7S_05390 or W7S_05825 or W7S_07400 or W7S_09135 or W7S_15625 or W7S_17030 or W7S_17590 or W7S_18680 or W7S_22115 or W7S_22125 or W7S_22295 or W7S_23055 or W7S_24400.
- H(+) + diphosphate(3-) + AMP + (R)-pantothenate <-> beta-alanine zwitterion + ATP + (R)-pantoate in the intracellular. (R)-Pantoate:beta-alanine ligase (AMP-forming) (EC 6.3.2.1), encoded by W7S_02265.
- 3-oxopropanoate + L-glutamate <-> beta-alanine zwitterion + 2-oxoglutarate in the intracellular. beta-alanine:2-oxoglutarate aminotransferase (EC 2.6.1.19, 2.6.1.55), encoded by W7S_16555.
- H(+) + L-aspartate(1-) <-> CO(2) + beta-alanine zwitterion in the intracellular. L-aspartate 1-carboxy-lyase (beta-alanine-forming) (EC 4.1.1.11, 4.1.1.15), encoded by W7S_21285 or W7S_02270.
- 3-oxopropanoate + L-alanine zwitterion <-> beta-alanine zwitterion + pyruvate in the intracellular. L-Alanine:3-oxopropanoate aminotransferase (EC 2.6.1.18), encoded by W7S_16555.
- CoA + 3-oxopropanoate + NAD(+) <-> NADH(2-) + CO(2) + acetyl-CoA(4-) in the intracellular. 3-Oxopropanoate:NAD+ oxidoreductase (decarboxylating, CoA-acetylating) (EC 1.2.1.-, 1.2.1.18, 1.2.1.27), encoded by W7S_21520.
- CO(2) + acetyl-CoA(4-) + NADPH <-> CoA + 3-oxopropanoate + NADP(+) in the intracellular. 3-Oxopropanoate:NADP+ oxidoreductase (decarboxylating, CoA-acetylating) (EC 1.2.1.-, 1.2.1.18), encoded by W7S_21520.